One subsystem of EMBL GEMs Pseudomonas monteilii USDA ARS USMARC 56711, a genome-scale metabolic model of Pseudomonas monteilii USDA ARS USMARC 56711: 56 reactions and 52 genes.
The model file names no subsystems; reactions are grouped by the subsystem or pathway that their identifiers have in BiGG, VMH, KEGG or MetaCyc, so a group may be only a fragment of its pathway.

1. 2 Phosphoglycolate transport inout via proton symport
   H+ [extracellular space] + 2-Phosphoglycolate [extracellular space] <=> 2-Phosphoglycolate [cytosol] + H+ [cytosol]

2. Adenosine transport in via proton symport
   Adenosine [extracellular space] + H+ [extracellular space] => Adenosine [cytosol] + H+ [cytosol]
   Genes: WP_060393870.1

3. Agmatine/putrescine antiporter (periplasm)
   Putrescine [cytosol] + Agmatine [periplasm] <=> Agmatine [cytosol] + Putrescine [periplasm]
   Genes: WP_060394862.1

4. L-arabinose transport via proton symport
   L-Arabinose [extracellular space] + H+ [extracellular space] <=> L-Arabinose [cytosol] + H+ [cytosol]
   Genes: WP_060393736.1

5. L aspartate reversible transport via proton symport
   L-Aspartate [extracellular space] + H+ [extracellular space] <=> L-Aspartate [cytosol] + H+ [cytosol]
   Genes: WP_060395454.1

6. Cadminum transport out via antiport
   Cadmium [cytosol] + H+ [extracellular space] + Potassium [extracellular space] => H+ [cytosol] + Potassium [cytosol] + Cadmium [extracellular space]

7. Cobalt (Co+2) transport via diffusion (extracellular to cytoplasm)
   Co2+ [cytosol] <=> Co2+ [extracellular space]
   Genes: WP_060394540.1

8. Cytosine transport in via proton symport
   Cytosine [extracellular space] + H+ [extracellular space] => Cytosine [cytosol] + H+ [cytosol]
   Genes: WP_060392069.1 or WP_060393870.1 or WP_060395149.1

9. Copper export via ATPase, EC 3.6.3.4
   ATP [cytosol] + Cu2+ [cytosol] + H2O [cytosol] => ADP [cytosol] + H+ [cytosol] + Phosphate [cytosol] + Cu2+ [extracellular space]
   Genes: WP_060395040.1

10. D-alanine transport via proton symport
   D-Alanine [extracellular space] + H+ [extracellular space] <=> D-Alanine [cytosol] + H+ [cytosol]
   Genes: WP_060392332.1 or WP_060395082.1

11. D-serine transport via proton symport
   H+ [extracellular space] + D-Serine [extracellular space] <=> H+ [cytosol] + D-Serine [cytosol]
   Genes: WP_060395082.1

12. Ethanolamine transport inout via proton symport
   Ethanolamine [extracellular space] + H+ [extracellular space] => Ethanolamine [cytosol] + H+ [cytosol]
   Genes: WP_060392370.1 or WP_060394542.1

13. Iron (II) transport via ABC system
   ATP [cytosol] + H2O [cytosol] + Fe2+ [extracellular space] => ADP [cytosol] + Fe2+ [cytosol] + H+ [cytosol] + Phosphate [cytosol]
   Genes: (WP_060393453.1 and WP_060393454.1) or (WP_060394759.1 and WP_060395114.1 and WP_060395115.1)

14. Iron (III) transport via ABC system, EC 3.6.3.30
   ATP [cytosol] + H2O [cytosol] + Fe3+ [extracellular space] => ADP [cytosol] + Fe3+ [cytosol] + H+ [cytosol] + Phosphate [cytosol]
   Genes: WP_060393453.1 and WP_060393454.1

15. Iron  III  dicitrate transport via ABC system
   ATP [cytosol] + H2O [cytosol] + 2 Citrate [extracellular space] + Fe3+ [extracellular space] => ADP [cytosol] + 2 Citrate [cytosol] + Fe3+ [cytosol] + H+ [cytosol] + Phosphate [cytosol]
   Genes: WP_060393285.1

16. D-fructose transport via PEP:Pyr PTS
   Phosphoenolpyruvate [cytosol] + D-Fructose [extracellular space] => D-Fructose 1-phosphate [cytosol] + Pyruvate [cytosol]
   Genes: WP_060392623.1 and WP_060392625.1

17. Galactarate transport in via proton symport
   H+ [extracellular space] + D Galactarate [extracellular space] => H+ [cytosol] + D Galactarate [cytosol]
   Genes: WP_060393851.1

18. L-glutamine transport via ABC system, EC 3.6.3.21
   ATP [cytosol] + H2O [cytosol] + L-Glutamine [extracellular space] => ADP [cytosol] + L-Glutamine [cytosol] + H+ [cytosol] + Phosphate [cytosol]
   Genes: WP_060393370.1 and WP_060393379.1 and WP_060393508.1

19. L-glutamate transport via ABC system, EC 3.6.3.21
   ATP [cytosol] + H2O [cytosol] + L-Glutamate [extracellular space] => ADP [cytosol] + L-Glutamate [cytosol] + H+ [cytosol] + Phosphate [cytosol]
   Genes: WP_060393508.1 and WP_060395237.1

20. L glutamate transport via proton symport  reversible
   L-Glutamate [extracellular space] + H+ [extracellular space] <=> L-Glutamate [cytosol] + H+ [cytosol]
   Genes: WP_060395454.1

21. Na+/glutamate symport
   L-Glutamate [extracellular space] + Sodium [extracellular space] => L-Glutamate [cytosol] + Sodium [cytosol]
   Genes: WP_060395328.1

22. Glycine betaine transport via ABC system
   ATP [cytosol] + H2O [cytosol] + Glycine betaine [extracellular space] => ADP [cytosol] + Glycine betaine [cytosol] + H+ [cytosol] + Phosphate [cytosol]
   Genes: WP_060393002.1 and WP_060393730.1 and WP_060393732.1

23. Glycine betaine transport via proton symport, reversible
   Glycine betaine [extracellular space] + H+ [extracellular space] <=> Glycine betaine [cytosol] + H+ [cytosol]
   Genes: WP_060394465.1

24. Hexadecanoate transport via proton symport
   H+ [periplasm] + Hexadecanoate (n-C16:0) [periplasm] => H+ [cytosol] + Hexadecanoate (n-C16:0) [cytosol]
   Genes: WP_060394510.1 or WP_060394668.1

25. L histidine reversible transport via proton symport
   H+ [extracellular space] + L-Histidine [extracellular space] <=> H+ [cytosol] + L-Histidine [cytosol]
   Genes: WP_060394193.1 or WP_060394862.1

26. Ydroxyphenylacetate transport in via proton symporter
   H+ [extracellular space] + 4-Hydroxyphenylacetate [extracellular space] <=> H+ [cytosol] + 4-Hydroxyphenylacetate [cytosol]
   Genes: WP_060393818.1

27. L isoleucine reversible transport via proton symport
   H+ [extracellular space] + L-Isoleucine [extracellular space] <=> H+ [cytosol] + L-Isoleucine [cytosol]
   Genes: WP_060394209.1

28. Inosine transport in via proton symport
   H+ [extracellular space] + Inosine [extracellular space] => H+ [cytosol] + Inosine [cytosol]
   Genes: WP_060393870.1

29. Potassium transport via uniport (facilitated diffusion)
   Potassium [extracellular space] => Potassium [cytosol]
   Genes: WP_060394349.1

30. L leucine reversible transport via proton symport
   H+ [extracellular space] + L-Leucine [extracellular space] <=> H+ [cytosol] + L-Leucine [cytosol]
   Genes: WP_060394209.1

31. L-leucine transport in via sodium symport
   L-Leucine [periplasm] + Sodium [periplasm] <=> L-Leucine [cytosol] + Sodium [cytosol]
   Genes: WP_060394209.1

32. L LACt3
   L-Lactate [cytosol] + H+ [extracellular space] => H+ [cytosol] + L-Lactate [extracellular space]
   Genes: WP_060392992.1

33. L lysine transport out via proton antiport reversible
   L-Lysine [cytosol] + H+ [extracellular space] => H+ [cytosol] + L-Lysine [extracellular space]
   Genes: WP_060395152.1

34. MALTHPabc
   ATP [cytosol] + H2O [cytosol] + Maltoheptaose [extracellular space] => ADP [cytosol] + H+ [cytosol] + Maltoheptaose [cytosol] + Phosphate [cytosol]

35. L-methionine transport via ABC system
   ATP [cytosol] + H2O [cytosol] + L-Methionine [extracellular space] => ADP [cytosol] + H+ [cytosol] + L-Methionine [cytosol] + Phosphate [cytosol]
   Genes: WP_060395474.1 and WP_060395475.1 and WP_060395476.1

36. Magnesium transport in/out via permease (no H+)
   Magnesium [extracellular space] => Magnesium [cytosol]
   Genes: WP_060394272.1 or WP_060394445.1 or WP_060394540.1

37. Sodium proton antiporter (H:NA is 2)
   Sodium [cytosol] + 2 H+ [extracellular space] => 2 H+ [cytosol] + Sodium [extracellular space]
   Genes: WP_060393577.1 or WP_060394299.1

38. Nickel transport via ABC system, EC 3.6.3.24
   ATP [cytosol] + H2O [cytosol] + Nickel [extracellular space] => ADP [cytosol] + H+ [cytosol] + Nickel [cytosol] + Phosphate [cytosol]

39. Nitrate transport in via proton symport
   H+ [extracellular space] + Nitrate [extracellular space] => H+ [cytosol] + Nitrate [cytosol]
   Genes: WP_060394992.1

40. O-antigen unit (O5) translocase
   H+ [periplasm] + Undecaprenyl diphosphate galactose-rhamnose-mannose-abequose-acetyl [cytosol] => H+ [cytosol] + Undecaprenyl diphosphate galactose-rhamnose-mannose-abequose-acetyl [periplasm]

41. O-antigen unit (O5) translocase
   Undecaprenyl diphosphate galactose-rhamnose-mannose-abequose-acetyl [periplasm] => Undecaprenyl diphosphate galactose-rhamnose-mannose-abequose-acetyl [extracellular space]

42. Octadecanoate transport via proton symport
   H+ [periplasm] + Octadecanoate (n-C18:0) [periplasm] => H+ [cytosol] + Octadecanoate (n-C18:0) [cytosol]
   Genes: WP_060393261.1

43. Octadecenoate transport via proton symport
   H+ [periplasm] + Octadecenoate (n-C18:1) [periplasm] => H+ [cytosol] + Octadecenoate (n-C18:1) [cytosol]
   Genes: WP_060393261.1

44. L phenylalanine reversible transport via proton symport
   H+ [extracellular space] + L-Phenylalanine [extracellular space] <=> H+ [cytosol] + L-Phenylalanine [cytosol]
   Genes: WP_060394862.1

45. Phosphate transport in/out via three Na+ symporter
   3 Sodium [extracellular space] + Phosphate [extracellular space] => 3 Sodium [cytosol] + Phosphate [cytosol]
   Genes: WP_060395450.1

46. L-proline transport via ABC system
   ATP [cytosol] + H2O [cytosol] + L-Proline [extracellular space] => ADP [cytosol] + H+ [cytosol] + Phosphate [cytosol] + L-Proline [cytosol]
   Genes: WP_060393002.1 and WP_060393730.1 and WP_060393732.1

47. SKMt2
   H+ [extracellular space] + Shikimate [extracellular space] <=> H+ [cytosol] + Shikimate [cytosol]
   Genes: WP_060392779.1

48. Sulfate transport in via proton symport
   H+ [extracellular space] + Sulfate [extracellular space] => H+ [cytosol] + Sulfate [cytosol]
   Genes: WP_060392514.1

49. Sulfur diffusion
   Sulfur [extracellular space] <=> Sulfur [cytosol]
   Genes: none (spontaneous)

50. Trehalose transport via PEP:Pyr PTS, EC 2.7.1.69
   Phosphoenolpyruvate [cytosol] + Trehalose [extracellular space] => Pyruvate [cytosol] + Alpha,alpha'-Trehalose 6-phosphate [cytosol]

51. L tryptophan reversible transport via proton symport
   H+ [extracellular space] + L-Tryptophan [extracellular space] <=> H+ [cytosol] + L-Tryptophan [cytosol]
   Genes: WP_060394862.1

52. L tyrosine reversible transport via proton symport
   H+ [extracellular space] + L-Tyrosine [extracellular space] <=> H+ [cytosol] + L-Tyrosine [cytosol]
   Genes: WP_060394862.1

53. Uracil transport in via proton symport
   H+ [extracellular space] + Uracil [extracellular space] => H+ [cytosol] + Uracil [cytosol]
   Genes: WP_060392588.1

54. Urate permease
   H+ [extracellular space] + Urate [extracellular space] <=> H+ [cytosol] + Urate [cytosol]

55. L valine reversible transport via proton symport
   H+ [extracellular space] + L-Valine [extracellular space] <=> H+ [cytosol] + L-Valine [cytosol]
   Genes: WP_060394209.1

56. Xanthine transport in via proton symport
   H+ [extracellular space] + Xanthine [extracellular space] => H+ [cytosol] + Xanthine [cytosol]
   Genes: WP_060393924.1

Genes: WP_060393870.1, WP_060394862.1, WP_060393736.1, WP_060395454.1, WP_060394540.1, WP_060392069.1, WP_060395149.1, WP_060395040.1, WP_060392332.1, WP_060395082.1, WP_060392370.1, WP_060394542.1, WP_060393453.1, WP_060393454.1, WP_060394759.1, WP_060395114.1, WP_060395115.1, WP_060393285.1, WP_060392623.1, WP_060392625.1, WP_060393851.1, WP_060393370.1, WP_060393379.1, WP_060393508.1, WP_060395237.1, WP_060395328.1, WP_060393002.1, WP_060393730.1, WP_060393732.1, WP_060394465.1, WP_060394510.1, WP_060394668.1, WP_060394193.1, WP_060393818.1, WP_060394209.1, WP_060394349.1, WP_060392992.1, WP_060395152.1, WP_060395474.1, WP_060395475.1, WP_060395476.1, WP_060394272.1, WP_060394445.1, WP_060393577.1, WP_060394299.1, WP_060394992.1, WP_060393261.1, WP_060395450.1, WP_060392779.1, WP_060392514.1, WP_060392588.1, WP_060393924.1

Subsystem: Transport